SRR9220462.asm1 (Gibbons-Lab/2021_microbiome_course_data), a genome-scale metabolic model of an organism or community that the file does not name: subsystems with one or two reactions
The model file names no subsystems; reactions are grouped by the subsystem or pathway that their identifiers have in BiGG, VMH, KEGG or MetaCyc, so a group may be only a fragment of its pathway.

Alternate Carbon
- H+ + L-Lactaldehyde + Nicotinamide adenine dinucleotide phosphate - reduced ⇌ 1,3-Propanediol + Nicotinamide adenine dinucleotide phosphate in the cytosol. 1,3-propanediol dehydrogenase, encoded by k141_175_21.
- D-Mannose ⇌ D-Glucose in the cytosol. Manose epimerase, encoded by k141_148_11.

Pantothenate and CoA biosynthesis
- 2-Dehydropantoate ⇌ 3-Methyl-2-oxobutanoate + Formaldehyde in the cytosol. 2-dehydropantoate formaldehyde-lyase (3-methyl-2-oxobutanoate-forming) (EC 2.1.2.11, 4.1.2.12), no gene assigned.
- Beta-Alanine + ATP + (R)-Pantoate → AMP + H+ + (R)-Pantothenate + Diphosphate in the cytosol. Pantoate---beta-alanine ligase (EC 6.3.2.1), encoded by k141_39_48.

Aromatic Acid Breakdown
- 4-Hydroxyphenylacetaldehyde + H2O + Nicotinamide adenine dinucleotide ⇌ 4-Hydroxyphenylacetate + 2 H+ + Nicotinamide adenine dinucleotide - reduced in the cytosol. Aldehyde dehydrogenase  4 hydroxyphenylacetaldehyde  NAD (EC 1.2.1.53), encoded by k141_183_42.

Pentose and glucuronate interconversions
- Alpha-L-Arabinan (3 subunits) + 2 H2O → 3 L-Arabinose in the extracellular space. Alpha-N-arabinofuranosidase, encoded by k141_226_12.
- L-Arabinose + H+ + Nicotinamide adenine dinucleotide phosphate - reduced → L Arabinitol + Nicotinamide adenine dinucleotide phosphate in the cytosol. Arabinose reductase (EC 1.1.1.2, 1.1.1.21), encoded by k141_363_66.

Aminosugars metabolism
- N-Acetyl-D-glucosamine 6-phosphate ⇌ N-Acetyl-D-glucosamine 1-phosphate in the cytosol. Phosphoacetylglucosamine mutase (EC 5.4.2.3), encoded by k141_153_10.

Alternate Carbon, Butanediol Metabolism
- R Acetoin + Coenzyme A + Nicotinamide adenine dinucleotide → Acetaldehyde + Acetyl-CoA + H+ + Nicotinamide adenine dinucleotide - reduced in the cytosol. Acetoin dehydrogenase, encoded by k141_233_22.

Vitamins & Cofactor Biosynthesis
- Adenosyl cobinamide + H2O ⇌ Adenosyl-cobyric acid + 1-Aminopropan-2-ol in the cytosol. MNXR85327 (EC 3.5.1.90), no gene assigned.

aminophosphonate metabolism
- 2-Aminoethylphosphonate + Pyruvate → Phosphonoacetaldehyde + L-Alanine + H+ in the cytosol. 2 aminoethylphosphonate pyruvate transaminase (EC 2.6.1.37), encoded by k141_323_129.
- Phosphonoacetaldehyde + H2O → Acetaldehyde + Phosphate in the cytosol. Phosphonoacetaldehyde hydrolase (EC 3.11.1.1), encoded by k141_323_129.

Amino acid metabolism: Cysteine and Methionine metabolism
- O Acetyl L homoserine + Hydrogen sulfide → Acetate + L-Homocysteine + H+ in the cytosol. O-aceytlhomoserine thiol lyase, encoded by k141_153_2.

IMP Biosynthesis
- 5-amino-1-(5-phospho-D-ribosyl)imidazole + CO2 ⇌ 5-amino-1-(5-phospho-D-ribosyl)imidazole-4-carboxylate + H+ in the cytosol. Phosphoribosylaminoimidazole carboxylase (EC 4.1.1.21), encoded by k141_165_6.

Arabinogalactan biosynthesis
- D Arabinose + H+ + Nicotinamide adenine dinucleotide phosphate - reduced → Arabl D c + Nicotinamide adenine dinucleotide phosphate in the cytosol. ALDR, no gene assigned.
- Arabl D c + Nicotinamide adenine dinucleotide → H+ + Nicotinamide adenine dinucleotide - reduced + D-Xylulose in the cytosol. AL4D, encoded by k141_178_17.

Stickland Reaction
- (S)-3-Methyl-2-oxopentanoate + L-Glutamate ⇌ 2-Oxoglutarate + L-Isoleucine in the cytosol. Branched-chain-amino-acid transaminase, encoded by k141_151_16.
- 2-Oxoglutarate + D-Alanine ⇌ D-Glutamate + Pyruvate in the cytosol. D-alanine transaminase (EC 2.6.1.21), encoded by k141_183_5.

Glycerolipid metabolism
- D-Glyceraldehyde + H+ + Nicotinamide adenine dinucleotide phosphate - reduced ⇌ Glycerol + Nicotinamide adenine dinucleotide phosphate in the cytosol. Alcohol dehydrogenase  glycerol  NADP (EC 1.1.1.2, 1.1.1.21, 1.1.1.372, 1.1.1.72), encoded by k141_11_44 or k141_258_29 or k141_269_14 or k141_363_66.
- D-Glyceraldehyde + H2O + Nicotinamide adenine dinucleotide → (R)-Glycerate + 2 H+ + Nicotinamide adenine dinucleotide - reduced in the cytosol. D-Glyceraldehyde dehydrogenase (EC 1.2.1.3), encoded by k141_183_42.

Alanine, aspartate and glutamate metabolism
- Acetamide + H2O → Acetate + Ammonium in the cytosol. Acetamidase (EC 3.5.1.4), encoded by k141_47_16.

Ubiquinone and other terpenoid-quinone biosynthesis
- 2-Demethylmenaquinol 8 + S-Adenosyl-L-methionine → S-Adenosyl-L-homocysteine + 3 H+ + Menaquinone 8 in the cytosol. AMMQLT8_2, no gene assigned.
- All-trans-Heptaprenyl diphosphate + Isopentenyl diphosphate → All-trans-Octaprenyl diphosphate + Diphosphate in the cytosol. R05611, no gene assigned.

beta-Alanine metabolism
- L-Carnosine + H2O → Beta-Alanine + L-Histidine in the cytosol. Nalpha-(beta-alanyl)-L-histidine hydrolase IR, encoded by k141_127_16 or k141_380_7.
- Beta-Alanine + Pyruvate ⇌ L-Alanine + Malonate semialdehyde in the cytosol. B alanine pyruvate aminotransferase (EC 2.6.1.18), encoded by k141_156_1.

Cofactor and Prosthetic Group Biosynthesis, Pantothenate and CoA Biosynthesis
- ATP + H+ + Pantetheine 4'-phosphate → Dephospho-CoA + Diphosphate in the cytosol. ATP:pantetheine-4'-phosphate adenylyltransferase (EC 2.7.7.3), encoded by k141_380_10.

Sulfur metabolism
- Adenosine 5'-phosphosulfate + Reduced thioredoxin → AMP + 2 H+ + Sulfite + Oxidized thioredoxin in the cytosol. Adenosine 5'-phosphosulfate reductase; (EC 1.8.4.10), encoded by k141_178_18 or k141_183_74 or k141_247_23.
- Methanethiol + 3 H2O + 3 Nicotinamide adenine dinucleotide phosphate ⇌ 4 H+ + Methanesulfonate + 3 Nicotinamide adenine dinucleotide phosphate - reduced in the cytosol. Metanesulfonate reductase  NADPH2 (EC 1.8.2.2), no gene assigned.

Alternate Carbon and Nitrogen source, Dipeptide Metabolism
- Beta Alaninamide + H2O → Beta-Alanine + Ammonium in the cytosol. Beta Alaninamide amidohydrolase, encoded by k141_47_16.

Cell Envelope Biosynthesis, Cellulose Metabolism
- Cellobiose + H2O → 2 D-Glucose in the periplasm. Beta glucosidase  periplasmic, encoded by k141_175_15.

ROS Detoxification
- 2 Hydrogen peroxide → 2 H2O + O2 in the cytosol. Catalase (EC 1.11.1.21, 1.11.1.6), encoded by k141_323_9.

Cellulose Metabolism
- Cellobiose + Phosphate ⇌ D-Glucose 1-phosphate + D-Glucose in the cytosol. Cellobiose phosphorylase (EC 2.4.1.20), encoded by k141_153_20.

Other function
- Choline + Flavin adenine dinucleotide oxidized → Betaine aldehyde + Flavin adenine dinucleotide reduced in the cytosol. Choline dehydrogenase  FAD dependent (EC 1.1.99.1), encoded by k141_258_29.

Carbon metabolism
- Carbon monoxide + 2 Oxidized ferredoxin + H2O ⇌ CO2 + 2 Reduced ferredoxin + 2 H+ in the cytosol. MNXR26399, encoded by k141_102_4 and k141_281_35.

Alternate Carbon and Nitrogen source, Ectoine Metabolism
- L-2,4-Diaminobutanoate + 2-Oxoglutarate + H+ ⇌ L-Aspartate 4-semialdehyde + L-Glutamate in the cytosol. DABA aminotransferase, encoded by k141_156_1.

Pyrimidine Biosynthesis
- Nicotinamide adenine dinucleotide - reduced + Orotate + H+ → (S)-Dihydroorotate + Nicotinamide adenine dinucleotide in the cytosol. Dihydoorotic acid dehydrogenase (EC 1.3.1.14), encoded by k141_165_12.

Methane metabolism
- Formate + Nicotinamide adenine dinucleotide → CO2 + Nicotinamide adenine dinucleotide - reduced in the cytosol. Formate dehydrogenase (EC 1.2.1.2), encoded by k141_196_20 or k141_196_26 or k141_233_56 or (k141_196_19 and k141_196_20) or (k141_196_20 and k141_196_26).

Energy Metabolism
- Formate [periplasm] + 3 H+ [cytosol] + Menaquinone 8 [cytosol] → CO2 [periplasm] + 2 H+ [periplasm] + Menaquinol 8 [cytosol]. Formate Dehydrogenase (menaquinone-8) (periplasm) 2 protons (EC 1.2.2.1), encoded by k141_196_20.

Phosphate and sulfur
- Flavin mononucleotide reduced C17H21N4O9P + Hexanesulfonate + O2 → FMN C17H19N4O9P + H2O + H+ + Hexanal + Sulfite in the cytosol. FMN dependent monooxygenase  hexanesulfonate, no gene assigned.
- Flavin mononucleotide reduced C17H21N4O9P + O2 + Taurine → Aminoacetaldehyde C2H5NO + FMN C17H19N4O9P + H2O + H+ + Sulfite in the cytosol. FMN dependent monooxygenase  taurine, no gene assigned.

One carbon pool by folate
- N1-(5-Phospho-D-ribosyl)glycinamide + H2O + 5,10-Methenyltetrahydrofolate → N2-Formyl-N1-(5-phospho-D-ribosyl)glycinamide + 2 H+ + 5,6,7,8-Tetrahydrofolate in the cytosol. FGFT_1, encoded by k141_165_4.
- Reduced ferredoxin + 3 H+ + 5,10-Methylenetetrahydrofolate → 5-Methyltetrahydrofolate + Oxidized ferredoxin in the cytosol. MRF, encoded by k141_307_45.

Cholesterol metabolism
- Farnesyl diphosphate + Isopentenyl diphosphate → Geranylgeranyl diphosphate + Diphosphate in the cytosol. Farnesyltranstransferase (EC 2.5.1.29), encoded by k141_323_111 or k141_57_2.

Glucan Metabolism
- Beta-1,3/1,4-glucan (Barley, n=4, Glc beta1->3,4 Glc) + 3 H2O → 4 D-Glucose in the cytosol. Glucan hydrolysis by beta-1,4- and beta-1,3 glucosidase, encoded by k141_106_6 or k141_175_15.
- Beta-1,3/1,4-glucan (Barley, n=6, Glc beta1->3,4 Glc) + 5 H2O → 6 D-Glucose in the cytosol. Glucan hydrolysis by beta-1,4- and beta-1,3 glucosidase, encoded by k141_106_6 or k141_175_15.

Hydrogen production
- H+ + Nicotinamide adenine dinucleotide phosphate - reduced ⇌ Hydrogen + Nicotinamide adenine dinucleotide phosphate in the cytosol. Bidirectional [NiFe] Hydrogenase (EC 1.12.1.3, 1.12.1.5), encoded by k141_196_20 and k141_72_2.

Nitrite metabolism
- 2 H+ + Hydroxylamine + Nicotinamide adenine dinucleotide - reduced ⇌ H2O + Nicotinamide adenine dinucleotide + Ammonium in the cytosol. Hydroxylamine reductase (EC 1.7.1.10, 1.7.99.1), encoded by k141_46_5.
- Reduced ferredoxin + 2 H+ + Nitrate → Oxidized ferredoxin + H2O + Nitrite in the cytosol. NAR_syn_2, encoded by k141_196_20.

Teichoic acid biosynthesis
- All trans Hexaprenyl diphosphate + Isopentenyl diphosphate → All-trans-Heptaprenyl diphosphate + Diphosphate in the cytosol. Trans-hexaprenyltranstransferase (EC 2.5.1.-), encoded by k141_323_111.

Sulfite metabolism
- Mercaptopyruvate + Sulfite → Pyruvate + Thiosulfate in the cytosol. 3-Mercaptopyruvate:Cyanide Sulfurtransferase, no gene assigned.

Citrate cycle (TCA cycle)
- Isocitrate + Nicotinamide adenine dinucleotide ⇌ 2-Oxoglutarate + CO2 + Nicotinamide adenine dinucleotide - reduced in the cytosol. Isocitrate dehydrogenase (NAD) (EC 1.1.1.286, 1.1.1.41), encoded by k141_193_10.

Transport, solvent extrusion
- H+ [periplasm] + Indole [cytosol] → H+ [cytosol] + Indole [extracellular space]. Indole transport out via proton antiport  cytosolexternal, encoded by k141_245_4.
- ATP [cytosol] + H2O [cytosol] + Phenylethyl alcohol [cytosol] → ADP [cytosol] + H+ [cytosol] + Phenylethyl alcohol [extracellular space] + Phosphate [cytosol]. Phenylethanol extrusiont via ABC system, encoded by k141_23_3.

Lipids
- Acetyl-CoA + 17 H+ + 6 Malonyl CoA + 12 Nicotinamide adenine dinucleotide phosphate - reduced → 6 CO2 + 7 Coenzyme A + 5 H2O + 12 Nicotinamide adenine dinucleotide phosphate + Tetradecanoate (n-C14:0) in the cytosol. B-ketoacyl synthetase (n-C14:0) (EC 2.3.1.41), encoded by (k141_323_30 and k141_323_31 and k141_323_32) or (k141_323_30 and k141_323_31 and k141_323_32 and k141_323_34).

Fatty acid elongation
- Acetyl-CoA + 20 H+ + 7 Malonyl CoA + 14 Nicotinamide adenine dinucleotide phosphate - reduced → 7 CO2 + 8 Coenzyme A + 6 H2O + Hexadecanoate (n-C16:0) + 14 Nicotinamide adenine dinucleotide phosphate in the cytosol. B-ketoacyl synthetase (palmitate, n-C16:0) (EC 2.3.1.41, 2.3.1.85), encoded by k141_323_32 or (k141_323_30 and k141_323_31 and k141_323_32) or (k141_323_30 and k141_323_31 and k141_323_32 and k141_323_34).

Laminarine Metabolism
- H2O + Laminaribiose → 2 D-Glucose in the cytosol. Laminaribiase, encoded by k141_106_6 or k141_175_15.

Lysine metabolism
- L-Lysine ⇌ D-Lysine in the cytosol. Lysine racemase (EC 5.1.1.5, 5.1.1.9), encoded by k141_363_96.

Membrane Metabolism
- ATP + (R)-3-Hydroxybutanoate + 2 L-Lysine + 2 Nicotinamide adenine dinucleotide phosphate + 3.5 O2 + Octanoyl-CoA (n-C8:0CoA) + Salicylate + L-Serine → ADP + Carboxymycobactin T (R=8 carbon, final carbon is carboxyl group) + CO2 + Coenzyme A + 5 H2O + 2 H+ + 2 Nicotinamide adenine dinucleotide phosphate - reduced + Phosphate in the cytosol. MCBTS3, encoded by k141_26_34 and k141_39_31.

Photosynthesis
- H+ + Nicotinamide adenine dinucleotide phosphate - reduced + 0.5 O2 → H2O + Nicotinamide adenine dinucleotide phosphate in the cytosol. Mehler reaction (EC 1.6.3.2), encoded by k141_248_44.

Cofactor and Prosthetic Group Biosynthesis, Terpenoid backbone biosynthesis
- 2-C-methyl-D-erythritol 4-phosphate + CTP + H+ → 4-(cytidine 5'-diphospho)-2-C-methyl-D-erythritol + Diphosphate in the cytosol. 2-C-methyl-D-erythritol 4-phosphate cytidylyltransferase, encoded by k141_391_3.

Inositol Metabolism
- Coenzyme A + Malonate semialdehyde + Nicotinamide adenine dinucleotide → Acetyl-CoA + CO2 + Nicotinamide adenine dinucleotide - reduced in the cytosol. Methylmalonate-semialdehyde dehydrogenase (malonic semialdehyde) (EC 1.2.1.18, 1.2.1.27), encoded by k141_101_12.

Mannitol Metabolism
- D-Mannitol + Nicotinamide adenine dinucleotide → D-Fructose + H+ + Nicotinamide adenine dinucleotide - reduced in the cytosol. Mannitol dehydrogenase (fructose) (EC 1.1.1.11, 1.1.1.67), encoded by k141_101_13.
- D-Mannitol + Nicotinamide adenine dinucleotide ⇌ H+ + D-Mannose + Nicotinamide adenine dinucleotide - reduced in the cytosol. Mannitol dehydrogenase (EC 1.1.1.255), encoded by k141_101_13.

Channel-type facilitator
- Nitrite [cytosol] ⇌ Nitrite [extracellular space]. Nitrite transport, extracellular, encoded by k141_402_7.
- Zinc [extracellular space] → Zinc [cytosol]. Cation Diffusion Facilitator (Cdf) Tcdb:2.A.4.2.3, encoded by k141_223_2 or k141_299_14 or k141_306_16 or k141_307_16.

Other
- H+ + Ammonia ⇌ Ammonium in the cytosol. Ammomnium proton dissociation, spontaneous (no gene).

Biomass and maintenance functions
- ATP + H2O → ADP + H+ + Phosphate in the cytosol. Nucleoside-triphosphatase (ATP) (EC 3.6.1.15, 3.6.1.3, 3.6.1.5, 3.6.1.8, 3.6.3.1, 3.6.3.10, 3.6.3.11, 3.6.3.12, 3.6.3.14, 3.6.3.15, 3.6.3.16, 3.6.3.17, 3.6.3.18, 3.6.3.19, 3.6.3.2, 3.6.3.20, 3.6.3.21, 3.6.3.22, 3.6.3.23, 3.6.3.24, 3.6.3.25, 3.6.3.26, 3.6.3.27, 3.6.3.28, 3.6.3.29, 3.6.3.3, 3.6.3.30, 3.6.3.31, 3.6.3.32, 3.6.3.33, 3.6.3.34, 3.6.3.35, 3.6.3.36, 3.6.3.37, 3.6.3.38, 3.6.3.39, 3.6.3.4, 3.6.3.40, 3.6.3.41, 3.6.3.42, 3.6.3.43, 3.6.3.44, 3.6.3.46, 3.6.3.47, 3.6.3.48, 3.6.3.49, 3.6.3.5, 3.6.3.50, 3.6.3.51, 3.6.3.52, 3.6.3.53, 3.6.3.54, 3.6.3.6, 3.6.3.7, 3.6.3.8, 3.6.3.9, 3.6.4.1, 3.6.4.10, 3.6.4.11, 3.6.4.12, 3.6.4.13, 3.6.4.2, 3.6.4.3, 3.6.4.4, 3.6.4.5, 3.6.4.6, 3.6.4.7, 3.6.4.8, 3.6.4.9), encoded by k141_139_15 or k141_184_27 or k141_63_3.
- ATP + H2O → ADP + H+ + Phosphate in the cytosol. ATP maintenance requirement (EC 3.6.1.15, 3.6.1.3, 3.6.1.5), no gene assigned.

ORN transport
- ATP [cytosol] + H2O [cytosol] + Ornithine [extracellular space] → ADP [cytosol] + H+ [cytosol] + Ornithine [cytosol] + Phosphate [cytosol]. Ornithine transport via ABC system (EC 3.6.3.21), encoded by k141_120_1.

Porphyrin and chlorophyll metabolism
- Dihydrosirohydrochlorin + Nicotinamide adenine dinucleotide phosphate → H+ + Nicotinamide adenine dinucleotide phosphate - reduced + Sirohydrochlorin in the cytosol. PC2DHG, encoded by k141_299_19.

Aromatic Compounds Degradation, Phenylacetyl CoA Catabolom
- H2O + Phenethylamine + Pyrroloquinoline-quinone → Ammonium + Phenylacetaldehyde + Reduced pyrroloquinoline-quinone in the periplasm. Phenethylamine pqq  oxidoreductase  deaminating, no gene assigned.

Phosphonate and phosphate metabolism
- Phosphonoacetaldehyde + H2O + H+ + Nicotinamide adenine dinucleotide → Nicotinamide adenine dinucleotide - reduced + Phosphonoacetate in the cytosol. PHHL2, encoded by k141_183_42.
- H2O + Phosphonoacetate ⇌ Acetate + 3 H+ + Phosphate in the cytosol. PHHL, no gene assigned.

Propanoate metabolism
- ATP + Bicarbonate + Propanoyl-CoA → ADP + H+ + (S)-Methylmalonyl-CoA + Phosphate in the cytosol. Propionyl-CoA carboxylase (EC 6.4.1.3), encoded by k141_233_15 or (k141_152_11 and k141_233_15).

Inorganic polyphosphates metabolism
- 47 GDP + Polyphosphate 50 → 47 GTP + Inorganic triphosphate in the cytosol. Polyphosphate utilization  GDP dependent, encoded by k141_232_24.
- 47 ATP + Inorganic triphosphate ⇌ 47 ADP + Polyphosphate 50 in the cytosol. Polyphosphate kinase  PolyP synthesis, encoded by k141_232_24.

CoA Biosynthesis
- D-4'-Phosphopantothenate + ATP + L-Cysteine → N-((R)-4-Phosphopantothenoyl)-L-cysteine + AMP + H+ + Diphosphate in the cytosol. 4'-Phosphopantothenate:L-cysteine ligase (EC 6.3.2.5), encoded by k141_299_55.

Translation
- Alpha-D-Ribose 5-phosphate + Uracil → H2O + Pseudouridine 5 phosphate in the cytosol. Pseudouridylate synthase, encoded by k141_122_3 or k141_299_53.

Vitamin B6 metabolism
- H+ + Nicotinamide adenine dinucleotide phosphate - reduced + Pyridoxal → Nicotinamide adenine dinucleotide phosphate + Pyridoxine in the cytosol. Pyridoxine:NADP+ 4-oxidoreductase (EC 1.1.1.65), encoded by k141_269_14.

Raffinose Metabolism
- H2O + Raffinose → D-Fructose + Melibiose in the cytosol. Raffinose hydrolyzing enzyme (EC 3.2.1.26), encoded by k141_35_33 or k141_387_6.

Alternate Carbon source
- H2O + Raffinose → D-Fructose + Melibiose in the periplasm. Raffinose hydrolase (EC 3.2.1.26), encoded by k141_387_6.

Thiamin Biosynthesis
- L-Cysteine + 1-deoxy-D-xylulose + L-Tyrosine → 4-Hydroxy-benzyl alcohol + 4-Methyl-5-(2-hydroxyethyl)-thiazole + CO2 + H2O + 2 H+ + Ammonium + Pyruvate in the cytosol. THZSN, encoded by k141_224_15.

Tryptophan metabolism
- 2-Oxoglutarate + L-Tryptophan ⇌ L-Glutamate + Indolepyruvate in the cytosol. Tryptophan transaminase (EC 2.6.1.27), encoded by k141_11_57.

Aminosugar metabolism
- H2O + UDP-N-acetyl-D-glucosamine ⇌ N-Acetyl-D-mannosamine + H+ + UDP in the cytosol. UDP-N-acetyl-D-glucosamine 2-epimerase (Hydrolysis) (EC 3.2.1.183, 5.1.3.14, 5.1.3.7), encoded by k141_226_23.
- UDP-N-acetyl-D-glucosamine ⇌ UDP-N-acetyl-D-galactosamine in the cytosol. UDP-N-acetylglucosamine 4-epimerase (EC 5.1.3.2, 5.1.3.7), encoded by k141_47_17.

Amino sugar and nucleotide sugar metabolism
- H+ + Nicotinamide adenine dinucleotide - reduced + UDP-N-acetyl-3-O-(1-carboxyvinyl)-D-glucosamine → Nicotinamide adenine dinucleotide + UDP-N-acetylmuramate in the cytosol. UAGHD, encoded by k141_292_1.

Peptidoglycan Metabolism
- Undecaprenyl-diphospho-N-acetylmuramoyl-L-alanyl-gamma-D-glutamyl-L-lysyl-D-alanyl-D-alanine + UDP-N-acetyl-D-glucosamine → H+ + Undecaprenyl-diphospho-N-acetylmuramoyl-(N-acetylglucosamine)-L-alanyl-gamma-D-glutamyl-L-lysyl-D-alanyl-D-alanine + UDP in the cytosol. UDP-N-acetylglucosamine-N-acetylmuramyl-(pentapeptide)pyrophosphoryl-undecaprenol N-acetylglucosamine transferase (EC 2.4.1.227), no gene assigned.

UREA CYCLE
- H2O + 2 H+ + Urea → CO2 + 2 Ammonium in the cytosol. Urease (EC 3.5.1.5), encoded by (k141_35_43 and k141_35_44) or (k141_35_38 and k141_35_39 and k141_35_40) or (k141_35_38 and k141_35_40 and k141_35_44) or (k141_35_38 and k141_35_39 and k141_35_40 and k141_35_44) or (k141_35_39 and k141_35_40 and k141_35_42 and k141_35_43 and k141_35_44).